One subsystem of AGORA2 Streptococcus pneumoniae GA41317, a genome-scale metabolic model of Streptococcus pneumoniae GA41317, version 2.01: 5 reactions and 3 genes.

reaction | equation | compartment | EC | gene rule | PMID
Chloramphenicol Microbiota nitroreduction | Chloramphenicol + H+ + NADPH ⇌ H2O + NADP+ + Nitrosochloramphenicol | cytosol | - | 760810.3.626.peg | -
Clonazepam Microbiota nitroreduction | Clonazepam + 3 H+ + 3 NADPH ⇌ 7-Aminoclonazepam + 2 H2O + 3 NADP+ | cytosol | - | 760810.3.626.peg | -
Cytidine Deaminase (Gemcitabine) | Gemcitabine + H2O + H+ → 2,2-Difluorodeoxyuridine + Ammonium | cytosol | - | 760810.3.837.peg | -
B-Galactosidase (Lactulose), Extracellular | H2O + Lactulose → D-Fructose + D-Galactose | extracellular space | - | 760810.3.656_8.peg | -
Nitrazepam Microbiota nitroreduction | 3 H+ + 3 NADPH + Nitrazepam, Benzalin, Neozepam ⇌ 7-Amino Nitrozepam + 2 H2O + 3 NADP+ | cytosol | - | 760810.3.626.peg | -

Genes: 760810.3.626.peg, 760810.3.837.peg, 760810.3.656_8.peg

Subsystem: Drug metabolism